Cysteine and methionine metabolism in Chlorobium phaeovibrioides DSM 265
Subsystem of KBase model GCF_000016085.1, a genome-scale metabolic model of Chlorobium phaeovibrioides DSM 265. It holds 12 reactions and 10 genes.
The model file names no subsystems; reactions are grouped by the subsystem or pathway that their identifiers have in BiGG, VMH, KEGG or MetaCyc, so a group may be only a fragment of its pathway.

1. acetyl-CoA:L-serine O-acetyltransferase, EC 2.3.1.30
   Acetyl-CoA + L-Serine => CoA + O-Acetyl-L-serine  (cytosol)
   Genes: CVIB_RS06495

2. O3-acetyl-L-serine:hydrogen-sulfide 2-amino-2-carboxyethyltransferase, EC 2.5.1.47, 2.5.1.65
   H2S + O-Acetyl-L-serine => Acetate + L-Cysteine  (cytosol)
   Genes: CVIB_RS01560

3. L-Cysteine hydrogen-sulfide-lyase (deaminating; pyruvate-forming), EC 4.1.99.1, 4.4.1.1, 4.4.1.28
   H2O + L-Cysteine => NH3 + Pyruvate + H+ + H2S  (cytosol)
   Genes: CVIB_RS07015

4. O4-succinyl-L-homoserine:hydrogen sulfide S-(3-amino-3-carboxypropyl)transferase, EC 2.5.1.-, 2.5.1.48
   H2S + O-Succinyl-L-homoserine => Succinate + Homocysteine  (cytosol)
   Genes: CVIB_RS06120

5. 5-Methyltetrahydrofolate:L-homocysteine S-methyltransferase, EC 2.1.1.13
   Homocysteine + 5-Methyltetrahydrofolate <=> L-Methionine + Tetrahydrofolate  (cytosol)
   Genes: CVIB_RS01965

6. ATP:L-methionine S-adenosyltransferase, EC 2.5.1.6
   H2O + ATP + L-Methionine => Phosphate + PPi + S-Adenosyl-L-methionine + H+  (cytosol)
   Genes: CVIB_RS05805

7. L-methionine:oxidized-thioredoxin S-oxidoreductase, EC 1.8.4.13, 1.8.4.14
   H2O + L-Methionine + trdox <=> L-Methionine S-oxide + trdrd  (cytosol)
   Genes: CVIB_RS03805

8. O-acetyl-L-homoserine acetate-lyase (L-homocysteine forming)
   H2S2O3 + O-Acetyl-L-homoserine + trdrd => Acetate + H+ + Sulfite + Homocysteine + trdox  (cytosol)
   Genes: CVIB_RS06120

9. S-Adenosyl-L-homocysteine hydrolase, EC 3.3.1.1
   H2O + S-Adenosyl-homocysteine <=> Homocysteine + Adenosine  (cytosol)
   Genes: CVIB_RS05810

10. O-acetyl-L-homoserine:hydrogen sulfide S-(3-amino-3-carboxypropyl)transferase, EC 2.5.1.49, 4.2.99.10
   H2S + O-Acetyl-L-homoserine => Acetate + Homocysteine  (cytosol)
   Genes: CVIB_RS06120

11. 5-Methylthio-5-deoxy-D-ribose-1-phosphate ketol-isomerase, EC 5.3.1.23
   methylthioribose-1-phosphate <=> methylthioribulose-1-phosphate  (cytosol)
   Genes: CVIB_RS02725

12. Acetyl-CoA:L-homoserine O-acetyltransferase, EC 2.3.1.31
   Acetyl-CoA + L-Homoserine => CoA + O-Acetyl-L-homoserine  (cytosol)
   Genes: CVIB_RS06115

Genes: CVIB_RS06495, CVIB_RS01560, CVIB_RS02725, CVIB_RS06120, CVIB_RS07015, CVIB_RS05805, CVIB_RS03805, CVIB_RS06115, CVIB_RS01965, CVIB_RS05810